Pathway: Sulfur cycle - Xenorhabdus hominickii
KEGG pathway xho01320
Organism: Xenorhabdus hominickii (Prokaryotes > Bacteria > Enterobacteria > Xenorhabdus)
Projected from a reference pathway through KEGG orthologs, so not all of it need apply to this organism.
Class: Pathway map

Assimilatory sulfate reduction, sulfate => H2S (module M00176, complete in this genome):
Step 1: Sulfate => Adenylyl sulfate. ATP + Sulfate <=> Diphosphate + Adenylyl sulfate (R00529, EC 2.7.7.4). Catalysed by sulfate adenylyltransferase subunit 1: A9255_19265; sulfate adenylyltransferase subunit 2: A9255_19260.
Step 2: Adenylyl sulfate => 3'-Phosphoadenylyl sulfate. ATP + Adenylyl sulfate <=> ADP + 3'-Phosphoadenylyl sulfate (R00509, EC 2.7.1.25). Catalysed by adenylylsulfate kinase: A9255_19270.
Step 3: 3'-Phosphoadenylyl sulfate => Sulfite. Thioredoxin + 3'-Phosphoadenylyl sulfate <=> Thioredoxin disulfide + Sulfite + Adenosine 3',5'-bisphosphate (R02021, EC 1.8.4.8). Catalysed by phosphoadenosine phosphosulfate reductase: A9255_19200.
Step 4: Sulfite => Hydrogen sulfide. Hydrogen sulfide + 3 NADP+ + 3 H2O <=> Sulfite + 3 NADPH + 3 H+ (R00858, EC 1.8.1.2). Catalysed by sulfite reductase (NADPH) flavoprotein alpha-component: A9255_19190; sulfite reductase (NADPH) hemoprotein beta-component: A9255_19195.

Further reactions:
* Hydrogen sulfide => L-Cysteine. O-Acetyl-L-serine + Hydrogen sulfide <=> L-Cysteine + Acetate (R00897, EC 2.5.1.47). Catalysed by cysteine synthase: A9255_01095, A9255_11455.

Modules complete in this genome:
* Cysteine biosynthesis, serine => cysteine (M00021)
* Assimilatory sulfate reduction, sulfate => H2S (M00176)
